Pathway: Degradation of aromatic compounds - Gimesia fumaroli
KEGG pathway gfm01220
Organism: Gimesia fumaroli (Prokaryotes > Bacteria > Planctomycetota > Gimesia)
Derived from the reference map by orthology, which does not show that the pathway is active here.
Class: Pathway map

Microorganisms are known to be capable of degrading diverse chemical substances including man-made chemicals in the environment that are mostly aromatic compounds. This diagram illustrates combination patterns of reaction modules for biodegradation of aromatic compounds, consisting of three main types of ring dihydroxylation modules, followed by meta- or ortho-cleavage modules, together with an optional preprocessing module for converting methyl group to carboxyl group on the aromatic ring.

Reactions
  trans-Cinnamate => cis-3-(3-Carboxyethenyl)-3,5-cyclohexadiene-1,2-diol. trans-Cinnamate + Oxygen + NADH + H+ <=> cis-3-(3-Carboxyethenyl)-3,5-cyclohexadiene-1,2-diol + NAD+ (R06783, EC 1.14.12.19). Catalysed by 3-phenylpropionate/trans-cinnamate dioxygenase ferredoxin component: hcaC_2 (Enr17x_12580).
  3,4-Dihydroxybenzoate => 3-Carboxy-cis,cis-muconate. 3,4-Dihydroxybenzoate + Oxygen <=> 3-Carboxy-cis,cis-muconate (R01631, EC 1.13.11.3). Catalysed by protocatechuate 3,4-dioxygenase, beta subunit: pcaH (Enr17x_42950).
  Phenol => 4-Hydroxybenzoate. 4-Hydroxybenzoate <=> Phenol + CO2 (R01238, EC 4.1.1.61). Catalysed by flavin prenyltransferase: Enr17x_11310.
  epsilon-Caprolactone => 6-Hydroxyhexanoic acid. epsilon-Caprolactone + H2O <=> 6-Hydroxyhexanoic acid (R03751, EC 3.1.1.17). Catalysed by gluconolactonase: gnl_1 (Enr17x_02320), gnl_2 (Enr17x_03260), gnl_3 (Enr17x_11610), Enr17x_27790, gnl_4 (Enr17x_40440), gnl_5 (Enr17x_45530).
  Phenylpropanoate => cis-3-(Carboxy-ethyl)-3,5-cyclo-hexadiene-1,2-diol. Phenylpropanoate + Oxygen + NADH + H+ <=> cis-3-(Carboxy-ethyl)-3,5-cyclo-hexadiene-1,2-diol + NAD+ (R06782, EC 1.14.12.19). Catalysed by 3-phenylpropionate/trans-cinnamate dioxygenase ferredoxin component: hcaC_2.
  1-Hydroxymethylnaphthalene => 1-Naphthaldehyde. 1-Hydroxymethylnaphthalene + NAD+ <=> 1-Naphthaldehyde + NADH + H+ (R06917, EC 1.1.1.1). Catalysed by alcohol dehydrogenase, propanol-preferring: adh (Enr17x_39790).
  (2-Naphthyl)methanol => 2-Naphthaldehyde. (2-Naphthyl)methanol + NAD+ <=> 2-Naphthaldehyde + NADH + H+ (R06927, EC 1.1.1.1). Catalysed by alcohol dehydrogenase, propanol-preferring: adh.
